Cardiolipin Biosynthesis CL(20:4(5Z,8Z,11Z,14Z)/18:2(9Z,12Z)/18:2(9Z,12Z)/18:2(9Z,12Z)) (SMP0079875, PW080891)

Organism: Bos taurus
Category: Metabolic

Summary
Cardiolipin (CL) is an important component of the inner mitochondrial membrane where it constitutes about 20% of the total lipid composition. It is essential for the optimal function of numerous enzymes that are involved in mitochondrial energy metabolism. (Wikipedia) Cardiolipin biosynthesis occurs mainly in the mitochondria, but there also exists an alternative synthesis route for CDP-diacylglycerol that takes place in the endoplasmic reticulum. This second route may supplement this pathway. All membrane-localized enzymes are coloured dark green in the image. First, dihydroxyacetone phosphate (or glycerone phosphate) from glycolysis is used by the cytosolic enzyme glycerol-3-phosphate dehydrogenase [NAD(+)] to synthesize sn-glycerol 3-phosphate. Second, the mitochondrial outer membrane enzyme glycerol-3-phosphate acyltransferase esterifies an acyl-group to the sn-1 position of sn-glycerol 3-phosphate to form 1-acyl-sn-glycerol 3-phosphate (lysophosphatidic acid or LPA). Third, the enzyme 1-acyl-sn-glycerol-3-phosphate acyltransferase converts LPA into phosphatidic acid (PA or 1,2-diacyl-sn-glycerol 3-phosphate) by esterifying an acyl-group to the sn-2 position of the glycerol backbone. PA is then transferred to the inner mitochondrial membrane to continue cardiolipin synthesis. Fourth, magnesium-dependent phosphatidate cytidylyltransferase catalyzes the conversion of PA into CDP-diacylglycerol. Fifth, CDP-diacylglycerol--glycerol-3-phosphate 3-phosphatidyltransferase synthesizes phosphatidylglycerophosphate (PGP). Sixth, phosphatidylglycerophosphatase and protein-tyrosine phosphatase dephosphorylates PGP to form phosphatidylglycerol (PG). Last, cardiolipin synthase catalyzes the synthesis of cardiolipin by transferring a phosphatidyl group from a second CDP-diacylglycerol to PG. It requires a divalent metal cation cofactor.

Reactions and transport
1. NADH + Dihydroxyacetone phosphate + Hydrogen Ion => NAD + Glycerol 3-phosphate; catalysed by Glycerol-3-phosphate dehydrogenase [NAD(+)], cytoplasmic (GPD1)
2. Arachidonyl-CoA + Glycerol 3-phosphate => Coenzyme A + LPA(20:4(5Z,8Z,11Z,14Z)/0:0); catalysed by Dihydroxyacetone phosphate acyltransferase (GNPAT)
3. Linoleoyl-CoA + LPA(20:4(5Z,8Z,11Z,14Z)/0:0) => PA(20:4(5Z,8Z,11Z,14Z)/18:2(9Z,12Z)) + Coenzyme A; catalysed by 1-acyl-sn-glycerol-3-phosphate acyltransferase delta (AGPAT4)
4. Transport: PA(20:4(5Z,8Z,11Z,14Z)/18:2(9Z,12Z)) [Mitochondrial Outer Membrane] => PA(20:4(5Z,8Z,11Z,14Z)/18:2(9Z,12Z)) [Mitochondrial Inner Membrane]
5. PA(20:4(5Z,8Z,11Z,14Z)/18:2(9Z,12Z)) + Cytidine triphosphate => CDP-DG(20:4(5Z,8Z,11Z,14Z)/18:2(9Z,12Z)) + Pyrophosphate; catalysed by Phosphatidate cytidylyltransferase 2 (CDS2); EC 2.7.7.41
6. CDP-DG(20:4(5Z,8Z,11Z,14Z)/18:2(9Z,12Z)) + Glycerol 3-phosphate => Cytidine monophosphate + PGP(20:4(5Z,8Z,11Z,14Z)/18:2(9Z,12Z)); catalysed by CDP-diacylglycerol--glycerol-3-phosphate 3-phosphatidyltransferase, mitochondrial (PGS1); EC 2.7.8.5
7. Water + PGP(20:4(5Z,8Z,11Z,14Z)/18:2(9Z,12Z)) => PG(20:4(5Z,8Z,11Z,14Z)/18:2(9Z,12Z)) + Phosphate; catalysed by Protein tyrosine phosphatase, mitochondrial 1 (PTPMT1)
8. CDP-DG(18:2(9Z,12Z)/18:2(9Z,12Z)) + PG(20:4(5Z,8Z,11Z,14Z)/18:2(9Z,12Z)) => Cytidine monophosphate + CL(20:4(5Z,8Z,11Z,14Z)/18:2(9Z,12Z)/18:2(9Z,12Z)/18:2(9Z,12Z)); catalysed by CRLS1 protein (CRLS1)

Linked pathways
Glycolysis via Dihydroxyacetone phosphate

Proteins
Glycerol-3-phosphate dehydrogenase [NAD(+)], cytoplasmic (GPD1, Q5EA88); Phosphatidate cytidylyltransferase 2 (CDS2, A0JNC1); Dihydroxyacetone phosphate acyltransferase (GNPAT, A4IF87); CDP-diacylglycerol--glycerol-3-phosphate 3-phosphatidyltransferase, mitochondrial (PGS1, Q2KJ28); CRLS1 protein (CRLS1, A5PJS7); Protein tyrosine phosphatase, mitochondrial 1 (PTPMT1, Q2NKZ7); 1-acyl-sn-glycerol-3-phosphate acyltransferase delta (AGPAT4, Q5E9R2)

Metabolites
Arachidonyl-CoA; CDP-DG(18:2(9Z,12Z)/18:2(9Z,12Z)); CDP-DG(20:4(5Z,8Z,11Z,14Z)/18:2(9Z,12Z)); CL(20:4(5Z,8Z,11Z,14Z)/18:2(9Z,12Z)/18:2(9Z,12Z)/18:2(9Z,12Z)); Coenzyme A; Cytidine monophosphate; Cytidine triphosphate; Dihydroxyacetone phosphate; Glycerol 3-phosphate; Hydrogen Ion; LPA(20:4(5Z,8Z,11Z,14Z)/0:0); Linoleoyl-CoA; NAD; NADH; PA(20:4(5Z,8Z,11Z,14Z)/18:2(9Z,12Z)); PG(20:4(5Z,8Z,11Z,14Z)/18:2(9Z,12Z)); PGP(20:4(5Z,8Z,11Z,14Z)/18:2(9Z,12Z)); Phosphate; Pyrophosphate; Water